Bacteroides fragilis YCH46 SEED model (ModelSEED/ProjectNotebooks): Arginine Biosynthesis
Organism: Bacteroides fragilis YCH46
6 reactions and 6 genes.

- ATP + L-Aspartate + Citrulline ⇌ PPi + AMP + L-Argininosuccinate in the cytosol. L-Citrulline:L-aspartate ligase (AMP-forming) (EC 6.3.4.5), encoded by peg.416.
- L-Argininosuccinate ⇌ L-Arginine + Fumarate in the cytosol. N-(L-Argininosuccinate) arginie-lyase (EC 4.3.2.1), encoded by peg.334.
- 2-Oxoglutarate + N-Acetylornithine ⇌ L-Glutamate + 2-Acetamido-5-oxopentanoate in the cytosol. N2-Acetyl-L-ornithine:2-oxoglutarate aminotransferase (EC 2.6.1.11), encoded by peg.415.
- H2O + N-Acetylornithine ⇌ Acetate + Ornithine in the cytosol. N2-Acetyl-L-ornithine amidohydrolase (EC 3.5.1.14), encoded by peg.404.
- ATP + H+ + N-Acetyl-L-glutamate ⇌ ADP + n-acetylglutamyl-phosphate in the cytosol. ATP:N-acetyl-L-glutamate 5-phosphotransferase (EC 2.7.2.8), encoded by peg.626.
- NADPH + n-acetylglutamyl-phosphate → NADP + Phosphate + 2-Acetamido-5-oxopentanoate in the cytosol. N-Acetyl-L-glutamate-5-semialdehyde:NADP+ 5-oxidoreductase (EC 1.2.1.38), encoded by peg.570.

Genes: peg.334, peg.416, peg.415, peg.404, peg.626, peg.570